A KEGG organism pathway
Organism: Bacillus sp. SD-4 (Prokaryotes > Bacteria > Bacilli > Bacillus)
Genes are placed on KEGG's reference pathway by orthology. The organism may not use every step.

Reactions
  Malonyl-CoA + Acyl-carrier protein => Malonyl-[acyl-carrier protein]. Malonyl-CoA + Acyl-carrier protein <=> CoA + Malonyl-[acyl-carrier protein] (R01626, EC 2.3.1.39). Catalysed by [acyl-carrier-protein] S-malonyltransferase: fabD (LCG60_00355).
  Apo-[acyl-carrier protein] => Acyl-carrier protein. CoA + Apo-[acyl-carrier protein] <=> Adenosine 3',5'-bisphosphate + Acyl-carrier protein (R01625, EC 2.7.8.7). Catalysed by holo-[acyl-carrier protein] synthase: acpS (LCG60_23530).

Other genes on the map
  acpP (LCG60_00345): (GenBank) acyl carrier protein [K02078]

Name of this pathway: Mycolic acid biosynthesis - Bacillus sp. SD-4
KEGG pathway basd00074
Class: Metabolism > Lipid metabolism
